Lipopolysaccharide biosynthesis - Azospirillum brasilense Sp 7
KEGG pathway abf00540
Organism: Azospirillum brasilense Sp 7 (Prokaryotes > Bacteria > Alphaproteobacteria > Azospirillum)
The steps and any description are KEGG's general ones. This genome's genes are matched to them by orthology.
Class: Metabolism > Glycan biosynthesis and metabolism

## KDO2-lipid A biosynthesis, Raetz pathway, LpxL-LpxM type (module M00060, partly present)
1) UDP-N-acetyl-alpha-D-glucosamine => UDP-3-O-(3-hydroxytetradecanoyl)-N-acetylglucosamine. (3R)-3-Hydroxytetradecanoyl-[acyl-carrier protein] + UDP-N-acetyl-alpha-D-glucosamine <=> Acyl-carrier protein + UDP-3-O-(3-hydroxytetradecanoyl)-N-acetylglucosamine (R04567, EC 2.3.1.129). Catalysed by UDP-N-acetylglucosamine acyltransferase: AMK58_06310.
2) UDP-3-O-(3-hydroxytetradecanoyl)-N-acetylglucosamine => UDP-3-O-(3-hydroxytetradecanoyl)-D-glucosamine. UDP-3-O-(3-hydroxytetradecanoyl)-N-acetylglucosamine + H2O <=> UDP-3-O-(3-hydroxytetradecanoyl)-D-glucosamine + Acetate (R04587, EC 3.5.1.108). Catalysed by UDP-3-O-[3-hydroxymyristoyl] N-acetylglucosamine deacetylase: AMK58_03885.
3) UDP-3-O-(3-hydroxytetradecanoyl)-D-glucosamine => UDP-2,3-bis(3-hydroxytetradecanoyl)glucosamine. UDP-3-O-(3-hydroxytetradecanoyl)-D-glucosamine + (3R)-3-Hydroxytetradecanoyl-[acyl-carrier protein] <=> UDP-2,3-bis(3-hydroxytetradecanoyl)glucosamine + Acyl-carrier protein (R04550, EC 2.3.1.191). Catalysed by UDP-3-O-[3-hydroxymyristoyl] glucosamine N-acyltransferase: AMK58_12305.
4) UDP-2,3-bis(3-hydroxytetradecanoyl)glucosamine => Lipid X. UDP-2,3-bis(3-hydroxytetradecanoyl)glucosamine + H2O <=> UMP + Lipid X (R04549, EC 3.6.1.54). Catalysed by UDP-2,3-diacylglucosamine hydrolase: AMK58_06315.
5) UDP-2,3-bis(3-hydroxytetradecanoyl)glucosamine + Lipid X => Lipid A disaccharide. UDP-2,3-bis(3-hydroxytetradecanoyl)glucosamine + Lipid X <=> UDP + Lipid A disaccharide (R04606, EC 2.4.1.182). Catalysed by lipid-A-disaccharide synthase: AMK58_06320.
6) Lipid A disaccharide => 2,3,2'3'-Tetrakis(3-hydroxytetradecanoyl)-D-glucosaminyl-1,6-beta-D-glucosamine 1,4'-bisphosphate. ATP + Lipid A disaccharide <=> ADP + 2,3,2'3'-Tetrakis(3-hydroxytetradecanoyl)-D-glucosaminyl-1,6-beta-D-glucosamine 1,4'-bisphosphate (R04657, EC 2.7.1.130). Catalysed by tetraacyldisaccharide 4'-kinase: AMK58_10830.
7) 2,3,2'3'-Tetrakis(3-hydroxytetradecanoyl)-D-glucosaminyl-1,6-beta-D-glucosamine 1,4'-bisphosphate => 3-Deoxy-D-manno-octulosonyl-lipid IV(A). 2,3,2'3'-Tetrakis(3-hydroxytetradecanoyl)-D-glucosaminyl-1,6-beta-D-glucosamine 1,4'-bisphosphate + CMP-3-deoxy-D-manno-octulosonate <=> 3-Deoxy-D-manno-octulosonyl-lipid IV(A) + CMP (R04658, EC 2.4.99.12). Catalysed by 3-deoxy-D-manno-octulosonic-acid transferase: AMK58_10825.
8) 3-Deoxy-D-manno-octulosonyl-lipid IV(A) => KDO2-lipid IVA. 3-Deoxy-D-manno-octulosonyl-lipid IV(A) + CMP-3-deoxy-D-manno-octulosonate <=> KDO2-lipid IVA + CMP (R05074, EC 2.4.99.13). Catalysed by 3-deoxy-D-manno-octulosonic-acid transferase: AMK58_10825.
9) KDO2-lipid IVA => Lauroyl-KDO2-lipid IV(A). Dodecanoyl-[acyl-carrier protein] + KDO2-lipid IVA <=> Lauroyl-KDO2-lipid IV(A) + Acyl-carrier protein (R05146, EC 2.3.1.241). Catalysed by Kdo2-lipid IVA lauroyltransferase/acyltransferase: AMK58_10835.
10) Lauroyl-KDO2-lipid IV(A) => KDO2-lipid A. Reaction R05075. No gene is listed for this step.

## Further reactions
  4'-Dephosphorylated 1-PEtN-KDO-lipid A => H. pylori KDO-lipid A. 4'-Dephosphorylated 1-PEtN-KDO-lipid A + H2O <=> H. pylori KDO-lipid A + (R)-3-(Tetradecanoyloxy)hexadecanoic acid (R12204, EC 3.1.1.-). Catalysed by lipid A 3-O-deacylase: AMK58_02455.
  KDO2-lipid A => 3'-O-Deacylated KDO2-lipid A. KDO2-lipid A + H2O <=> 3'-O-Deacylated KDO2-lipid A + (R)-3-(Tetradecanoyloxy)tetradecanoic acid (R12196, EC 3.1.1.-). Catalysed by lipid A 3-O-deacylase: AMK58_02455.
  Octadecanoyl-[acyl-carrier protein] + H. pylori KDO2-lipid IVA <=> Stearoyl-KDO2-lipid IVA + Acyl-carrier protein (R12193, EC 2.3.1.-). Catalysed by Kdo2-lipid IVA lauroyltransferase/acyltransferase: AMK58_10835.
  3-Deoxy-D-manno-octulosonyl-lipid IV(A) + CMP-3-deoxy-D-manno-octulosonate <=> Di[3-deoxy-D-manno-octulosonyl]-lipid IV(A) + CMP (R06285, EC 2.4.99.13). Catalysed by 3-deoxy-D-manno-octulosonic-acid transferase: AMK58_10825.
